One subsystem of blankName (saracardoso/Metabolic_Models), a genome-scale metabolic model of Homo sapiens: 6 reactions and 13 genes.

1. MAR06509, EC 3.6.1.9, 3.6.1.18
   FAD + H2O => AMP + FMN + 2 H+  (cytosol)
   Genes: ENPP3 or ENPP1
   Evidence: PMID 11579996, 11946484, 1315502, 5636362, 8881717, 9211338
   Rhea 13890, 13889; KEGG R00160; MetaNetX MNXR99209 Closed in the default model.

2. MAR06507, EC 3.1.3.2
   FMN + H2O => Pi + riboflavin  (cytosol)
   Genes: ACP3 or ACP5 or ACP4 or ACP1 or PXYLP1 or ACP6 or ACP7
   Evidence: PMID 12623014, 14630025
   Rhea 35588, 35587; KEGG R00548; MetaNetX MNXR95393 Closed in the default model.

3. MAR06506, EC 2.7.1.26
   ATP + riboflavin => ADP + FMN + H+  (cytosol)
   Genes: RFK
   Evidence: PMID 12623014, 14630025
   Rhea 14358, 14357; KEGG R00549; MetaNetX MNXR103429

4. MAR06508, EC 2.7.7.2
   ATP + FMN + H+ => FAD + PPi  (cytosol)
   Genes: FLAD1 or LENEP
   Evidence: PMID 16643857, 2157358, 6298797
   Rhea 17238, 17237; KEGG R00161; MetaNetX MNXR95501

5. MAR06510, EC 1.5.1.38
   FAD + H+ + NADH => FADH2 + NAD+  (cytosol)
   Evidence: PMID 10620517
   KEGG R09748; MetaNetX MNXR99215 Closed in the default model.

6. MAR06511, EC 1.5.1.30
   FAD + H+ + NADPH => FADH2 + NADP+  (cytosol)
   Genes: BLVRB
   Evidence: PMID 10620517
   KEGG R09520; MetaNetX MNXR99216 Closed in the default model.

Subsystem: Riboflavin metabolism